Path2Models BMID000000142332: Valine, leucine and isoleucine degradation
Organism: Helicobacter pylori XZ274
9 reactions and 9 genes.
The model assigns no subsystems; reactions are grouped by the KEGG pathway of their KEGG reaction, so a group may be only a fragment of its pathway. Arrows are two-way because the pipeline did not curate directions.

1. succinyl-CoA:acetoacetate CoA-transferase, EC 2.8.3.5
   acetoacetate + succinyl-CoA(5-) <-> acetoacetyl-CoA(4-) + succinate(2-)  (intracellular)
   Genes: MWE_0815

2. Acetyl-CoA:acetyl-CoA C-acetyltransferase, EC 2.3.1.16, 2.3.1.9
   CoA + acetoacetyl-CoA(4-) <-> 2 acetyl-CoA(4-)  (intracellular)
   Genes: MWE_0816

3. L-Isoleucine:oxygen oxidoreductase (deaminating), EC 1.4.3.2
   H2O + L-isoleucine zwitterion + dioxygen <-> NH4(+) + hydrogen peroxide + (S)-3-methyl-2-oxovalerate  (intracellular)
   Genes: MWE_1655

4. L-Isoleucine:2-oxoglutarate aminotransferase, EC 2.6.1.42, 2.6.1.67
   2-oxoglutarate + L-isoleucine zwitterion <-> (S)-3-methyl-2-oxovalerate + L-glutamate  (intracellular)
   Genes: MWE_1655

5. L-Valine:2-oxoglutarate aminotransferase, EC 2.6.1.42, 2.6.1.6
   3-methyl-2-oxobutanoate + L-glutamate <-> L-valine zwitterion + 2-oxoglutarate  (intracellular)
   Genes: MWE_1655

6. L-Leucine:2-oxoglutarate aminotransferase, EC 2.6.1.42, 2.6.1.6, 2.6.1.67
   4-methyl-2-oxopentanoate + L-glutamate <-> L-leucine zwitterion + 2-oxoglutarate  (intracellular)
   Genes: MWE_1655

7. L-leucine:NAD+ oxidoreductase (deaminating), EC 1.4.1.9
   H(+) + NADH(2-) + NH4(+) + 4-methyl-2-oxopentanoate <-> L-leucine zwitterion + H2O + NAD(+)  (intracellular)
   Genes: MWE_1655

8. L-Valine:NAD+ oxidoreductase(deaminating), EC 1.4.1.23, 1.4.1.9
   H(+) + NADH(2-) + NH4(+) + 3-methyl-2-oxobutanoate <-> L-valine zwitterion + H2O + NAD(+)  (intracellular)
   Genes: MWE_1655

9. enzyme N6-(dihydrolipoyl)lysine:NAD+ oxidoreductase, EC 1.8.1.4
   H(+) + NADH(2-) + Enzyme N6-(lipoyl)lysine <-> dihydrolipoylprotein + NAD(+)  (intracellular)
   Genes: MWE_0925 or MWE_0927 or MWE_1290 or MWE_1291 or MWE_1292 or MWE_1293

Genes: MWE_0816, MWE_0815, MWE_1655, MWE_0925, MWE_0927, MWE_1290, MWE_1291, MWE_1292, MWE_1293